# Microbial metabolism in diverse environments - Escherichia coli DH1 (part 2 of 2)
KEGG pathway edh01120
Organism: Escherichia coli DH1 (Prokaryotes > Bacteria > Enterobacteria > Escherichia)
Genes are placed on KEGG's reference pathway by orthology. The organism may not use every step.

[Further reactions]
  Succinate semialdehyde <=> Succinate. Succinate semialdehyde + NADP+ + H2O <=> Succinate + NADPH + H+ (R00714, EC 1.2.1.16, 1.2.1.79). Catalysed by succinate-semialdehyde dehydrogenase / glutarate-semialdehyde dehydrogenase: EcDH1_1022; succinate-semialdehyde dehydrogenase: EcDH1_2121.
  (S)-3-Hydroxybutanoyl-CoA <=> Acetoacetyl-CoA. (S)-3-Hydroxybutanoyl-CoA + NADP+ <=> Acetoacetyl-CoA + NADPH + H+ (R01976, EC 1.1.1.157). Catalysed by 3-hydroxybutyryl-CoA dehydrogenase: EcDH1_2250.
  L-Glutamate <=> L-Glutamine. 2 L-Glutamate + NADP+ <=> L-Glutamine + 2-Oxoglutarate + NADPH + H+ (R00114, EC 1.4.1.13). Catalysed by glutamate synthase (NADPH) large chain: EcDH1_0495; glutamate synthase (NADPH) small chain: EcDH1_0494.
  2-Oxoglutarate <=> Succinyl-CoA. 2-Oxoglutarate + CoA + NAD+ <=> Succinyl-CoA + CO2 + NADH + H+ (R08549, EC 1.2.1.105). Catalysed by 2-oxoglutarate dehydrogenase E1 component: EcDH1_2910; dihydrolipoyl dehydrogenase: EcDH1_3486; 2-oxoglutarate dehydrogenase E2 component (dihydrolipoamide succinyltransferase): EcDH1_2909.
  L-Glutamate <=> 4-Aminobutanoate. L-Glutamate <=> 4-Aminobutanoate + CO2 (R00261, EC 4.1.1.15). Catalysed by glutamate decarboxylase: EcDH1_0196, EcDH1_2153.
  4-Aminobutanoate <=> Succinate semialdehyde. 4-Aminobutanoate + 2-Oxoglutarate <=> Succinate semialdehyde + L-Glutamate (R01648, EC 2.6.1.19). Catalysed by 4-aminobutyrate aminotransferase: EcDH1_2344; 4-aminobutyrate aminotransferase / (S)-3-amino-2-methylpropionate transaminase / 5-aminovalerate transaminase: EcDH1_1021.
  L-Glutamate <=> L-Glutamyl-tRNA(Glu). tRNA(Glu) + L-Glutamate + ATP <=> L-Glutamyl-tRNA(Glu) + Diphosphate + AMP (R05578, EC 6.1.1.17). Catalysed by glutamyl-tRNA synthetase: EcDH1_1259.
  L-Glutamyl-tRNA(Glu) <=> (S)-4-Amino-5-oxopentanoate. L-Glutamyl-tRNA(Glu) + NADPH + H+ <=> (S)-4-Amino-5-oxopentanoate + tRNA(Glu) + NADP+ (R04109, EC 1.2.1.70). Catalysed by glutamyl-tRNA reductase: EcDH1_2437.
  (S)-4-Amino-5-oxopentanoate <=> 5-Aminolevulinate. 5-Aminolevulinate <=> (S)-4-Amino-5-oxopentanoate (R02272, EC 5.4.3.8). Catalysed by glutamate-1-semialdehyde 2,1-aminomutase: EcDH1_3448.
  5-Aminolevulinate <=> Porphobilinogen. 2 5-Aminolevulinate <=> Porphobilinogen + 2 H2O (R00036, EC 4.2.1.24). Catalysed by porphobilinogen synthase: EcDH1_3238.
  Porphobilinogen <=> Hydroxymethylbilane. 4 Porphobilinogen + H2O <=> Hydroxymethylbilane + 4 Ammonia (R00084, EC 2.5.1.61). Catalysed by hydroxymethylbilane synthase: EcDH1_4174.
  Hydroxymethylbilane <=> Uroporphyrinogen III. Hydroxymethylbilane <=> Uroporphyrinogen III + H2O (R03165, EC 4.2.1.75). Catalysed by uroporphyrinogen-III synthase: EcDH1_4175.
  Uroporphyrinogen III <=> Precorrin 2. 2 S-Adenosyl-L-methionine + Uroporphyrinogen III <=> 2 S-Adenosyl-L-homocysteine + Precorrin 2 (R03194, EC 2.1.1.107). Catalysed by uroporphyrin-III C-methyltransferase / precorrin-2 dehydrogenase / sirohydrochlorin ferrochelatase: EcDH1_0344; uroporphyrin-III C-methyltransferase: EcDH1_4176.
  Precorrin 2 <=> Sirohydrochlorin. Precorrin 2 + NAD+ <=> Sirohydrochlorin + NADH + H+ (R03947, EC 1.3.1.76). Catalysed by uroporphyrin-III C-methyltransferase / precorrin-2 dehydrogenase / sirohydrochlorin ferrochelatase: EcDH1_0344.
  Isocitrate <=> Glyoxylate. Isocitrate <=> Succinate + Glyoxylate (R00479, EC 4.1.3.1). Catalysed by isocitrate/methylisocitrate lyase: EcDH1_3982.
  3-Phospho-D-glycerate <=> 3-Phosphonooxypyruvate. 3-Phospho-D-glycerate + NAD+ <=> 3-Phosphonooxypyruvate + NADH + H+ (R01513, EC 1.1.1.95). Catalysed by D-3-phosphoglycerate dehydrogenase / 2-oxoglutarate reductase: EcDH1_0780.
  Glycerone phosphate <=> Methylglyoxal. Glycerone phosphate <=> Methylglyoxal + Orthophosphate (R01016, EC 4.2.3.3). Catalysed by methylglyoxal synthase: EcDH1_2680.
  D-Ribose 5-phosphate <=> 5-Phospho-alpha-D-ribose 1-diphosphate. ATP + D-Ribose 5-phosphate <=> AMP + 5-Phospho-alpha-D-ribose 1-diphosphate (R01049, EC 2.7.6.1). Catalysed by ribose-phosphate pyrophosphokinase: EcDH1_2440.
  L-Serine <=> O-Acetyl-L-serine. L-Serine + Acetyl-CoA <=> O-Acetyl-L-serine + CoA (R00586, EC 2.3.1.30). Catalysed by serine O-acetyltransferase: EcDH1_0098.
  Hydrogen sulfide + O-Acetyl-L-serine <=> Acetate + L-Cysteine. O-Acetyl-L-serine + Hydrogen sulfide <=> L-Cysteine + Acetate (R00897, EC 2.5.1.47). Catalysed by cysteine synthase: EcDH1_1247.
  L-Serine <=> 5,10-Methylenetetrahydromethanopterin. L-Serine + 5,6,7,8-Tetrahydromethanopterin <=> 5,10-Methylenetetrahydromethanopterin + Glycine + H2O (R09099, EC 2.1.2.1). Catalysed by glycine hydroxymethyltransferase: EcDH1_1117.
  2-Phospho-D-glycerate <=> 3-Phospho-D-glycerate (R01518, EC 5.4.2.11, 5.4.2.12). Catalysed by 2,3-bisphosphoglycerate-dependent phosphoglycerate mutase: EcDH1_2887; 2,3-bisphosphoglycerate-independent phosphoglycerate mutase: EcDH1_0093; 2,3-bisphosphoglycerate-dependent phosphoglycerate mutase: EcDH1_3602.
  alpha-D-Glucose 6-phosphate <=> beta-D-Fructose 6-phosphate (R02740, EC 5.3.1.9). Catalysed by glucose-6-phosphate isomerase: EcDH1_3972.
  4-Hydroxybenzoate <=> Phenol. 4-Hydroxybenzoate <=> Phenol + CO2 (R01238, EC 4.1.1.61). Catalysed by flavin prenyltransferase: EcDH1_1345.
  Formate <=> CO2. Formate + NAD+ <=> H+ + CO2 + NADH (R00519, EC 1.17.1.9). Catalysed by formate dehydrogenase major subunit: EcDH1_4090; formate dehydrogenase iron-sulfur subunit: EcDH1_4091; formate dehydrogenase subunit gamma: EcDH1_4092.
  S-(Hydroxymethyl)glutathione <=> S-Formylglutathione. S-(Hydroxymethyl)glutathione + NAD+ <=> S-Formylglutathione + NADH + H+ (R06983, EC 1.1.1.284). Catalysed by S-(hydroxymethyl)glutathione dehydrogenase / alcohol dehydrogenase: EcDH1_3250.
  S-Formylglutathione <=> Formate. S-Formylglutathione + H2O <=> Formate + Glutathione (R00527, EC 3.1.2.12). Catalysed by S-formylglutathione hydrolase: EcDH1_1504, EcDH1_3251.
  D-Gluconic acid <=> 6-Phospho-D-gluconate. ATP + D-Gluconic acid <=> ADP + 6-Phospho-D-gluconate (R01737, EC 2.7.1.12). Catalysed by gluconokinase: EcDH1_0278, EcDH1_3729.
  D-Gluconic acid <=> 2-Keto-D-gluconic acid. D-Gluconic acid + NADP+ <=> 2-Keto-D-gluconic acid + NADPH + H+ (R01739, EC 1.1.1.215). Catalysed by glyoxylate/hydroxypyruvate/2-ketogluconate reductase: EcDH1_0159.
  2-Dehydro-3-deoxy-D-gluconate <=> (4S)-4,6-Dihydroxy-2,5-dioxohexanoate. 2-Dehydro-3-deoxy-D-gluconate + NAD+ <=> (4S)-4,6-Dihydroxy-2,5-dioxohexanoate + NADH + H+ (R01542, EC 1.1.1.127). Catalysed by 2-dehydro-3-deoxy-D-gluconate 5-dehydrogenase: EcDH1_0848.
  L-Aspartate 4-semialdehyde <=> (2S,4S)-4-Hydroxy-2,3,4,5-tetrahydrodipicolinate. L-Aspartate 4-semialdehyde + Pyruvate <=> (2S,4S)-4-Hydroxy-2,3,4,5-tetrahydrodipicolinate + H2O (R10147, EC 4.3.3.7). Catalysed by 4-hydroxy-tetrahydrodipicolinate synthase: EcDH1_1191.
  3-Hydroxypimeloyl-CoA <=> 3-Oxopimeloyl-CoA. 3-Hydroxypimeloyl-CoA + NAD+ <=> 3-Oxopimeloyl-CoA + NADH + H+ (R05305, EC 1.1.1.35). Catalysed by 3-hydroxyacyl-CoA dehydrogenase / enoyl-CoA hydratase / 3-hydroxybutyryl-CoA epimerase: EcDH1_1316; 3-hydroxyacyl-CoA dehydrogenase / enoyl-CoA hydratase / 3-hydroxybutyryl-CoA epimerase / enoyl-CoA isomerase: EcDH1_4135.
  3-Oxopimeloyl-CoA <=> Glutaryl-CoA. 3-Oxopimeloyl-CoA + CoA <=> Glutaryl-CoA + Acetyl-CoA (R05586, EC 2.3.1.16). Catalysed by acetyl-CoA acyltransferase: EcDH1_1315, EcDH1_4136.
  Xanthine <=> Urate. Xanthine + NAD+ + H2O <=> Urate + NADH + H+ (R02103, EC 1.17.1.4). Catalysed by xanthine dehydrogenase molybdenum-binding subunit: EcDH1_0826; xanthine dehydrogenase YagR molybdenum-binding subunit: EcDH1_3320; xanthine dehydrogenase YagS FAD-binding subunit: EcDH1_3319; xanthine dehydrogenase FAD-binding subunit: EcDH1_0825; xanthine dehydrogenase iron-sulfur-binding subunit: EcDH1_0824; xanthine dehydrogenase YagT iron-sulfur-binding subunit: EcDH1_3318.
  5-Hydroxyisourate <=> 5-Hydroxy-2-oxo-4-ureido-2,5-dihydro-1H-imidazole-5-carboxylate. 5-Hydroxyisourate + H2O <=> 5-Hydroxy-2-oxo-4-ureido-2,5-dihydro-1H-imidazole-5-carboxylate (R06601, EC 3.5.2.17). Catalysed by 5-hydroxyisourate hydrolase: EcDH1_1681.
  (S)-Allantoin <=> Allantoate. (S)-Allantoin + H2O <=> Allantoate (R02425, EC 3.5.2.5). Catalysed by allantoinase: EcDH1_3101.
  Ammonia <=> L-Glutamine. ATP + L-Glutamate + Ammonia <=> ADP + Orthophosphate + L-Glutamine (R00253, EC 6.3.1.2). Catalysed by glutamine synthetase: EcDH1_4116.
  (S)-Ureidoglycolate <=> Oxalureate. (S)-Ureidoglycolate + NAD+ <=> Oxalureate + NADH + H+ (R02935, EC 1.1.1.350). Catalysed by ureidoglycolate dehydrogenase (NAD+): EcDH1_3096.
  (S)-Ureidoglycolate <=> Oxalureate. (S)-Ureidoglycolate + NADP+ <=> Oxalureate + NADPH + H+ (R02936, EC 1.1.1.154). Catalysed by ureidoglycolate dehydrogenase (NAD+): EcDH1_3096.
  Allantoate <=> (S)-Ureidoglycine. Allantoate + H2O <=> (S)-Ureidoglycine + Ammonia + CO2 (R02423, EC 3.5.3.9). Catalysed by allantoate deiminase: EcDH1_3097.
  (S)-Ureidoglycine <=> (S)-Ureidoglycolate. (S)-Ureidoglycine + H2O <=> (S)-Ureidoglycolate + Ammonia (R05554, EC 3.5.3.26). Catalysed by (S)-ureidoglycine aminohydrolase: EcDH1_3098.
  Dimethyl sulfide <=> Dimethyl sulfoxide. Dimethyl sulfide + Menaquinone + H2O <=> Dimethyl sulfoxide + Menaquinol (R09501, EC 1.8.5.3). Catalysed by anaerobic dimethyl sulfoxide reductase subunit A: EcDH1_2749; anaerobic dimethyl sulfoxide reductase subunit B: EcDH1_2748; anaerobic dimethyl sulfoxide reductase subunit C: EcDH1_2747.
  3'-Phosphoadenylyl sulfate <=> Adenylyl sulfate. 3'-Phosphoadenylyl sulfate + H2O <=> Adenylyl sulfate + Orthophosphate (R00508, EC 3.1.3.7). Catalysed by 3'(2'), 5'-bisphosphate nucleotidase: EcDH1_3778.
  O-Succinyl-L-homoserine + Hydrogen sulfide <=> L-Homocysteine + Succinate (R01288, EC 2.5.1.48). Catalysed by cystathionine gamma-synthase: EcDH1_4046.
  Thiosulfate <=> Sulfite. Thiosulfate + Cyanide ion <=> Sulfite + Thiocyanate (R01931, EC 2.8.1.1). Catalysed by thiosulfate/3-mercaptopyruvate sulfurtransferase: EcDH1_1147; thiosulfate sulfurtransferase: EcDH1_0289; thiosulfate sulfurtransferase: EcDH1_2338.
  Thiosulfate <=> Hydrogen sulfide. Thiosulfate + Menaquinol <=> Sulfite + Hydrogen sulfide + Menaquinone (R10149, EC 1.8.5.5). Catalysed by thiosulfate reductase cytochrome b subunit: EcDH1_1972.
  Carbamoyl phosphate <=> Ammonia + CO2. ATP + Ammonia + HCO3- <=> ADP + Carbamoyl phosphate + H2O (R00150, EC 2.7.2.2). Catalysed by carbamate kinase: EcDH1_0818, EcDH1_3092, EcDH1_3283.
  D-Glucose 1-phosphate <=> UDP-glucose. UTP + D-Glucose 1-phosphate <=> Diphosphate + UDP-glucose (R00289, EC 2.7.7.9). Catalysed by UTP--glucose-1-phosphate uridylyltransferase: EcDH1_1615, EcDH1_2413.
  UDP-glucose <=> UDP-glucuronate. UDP-glucose + H2O + 2 NAD+ <=> UDP-glucuronate + 2 NADH + 2 H+ (R00286, EC 1.1.1.22). Catalysed by UDPglucose 6-dehydrogenase: EcDH1_1629.
  O-Phospho-L-serine <=> L-Serine. O-Phospho-L-serine + H2O <=> L-Serine + Orthophosphate (R00582, EC 3.1.3.3). Catalysed by phosphoserine phosphatase: EcDH1_3610.
  (R)-Lactate <=> Pyruvate. (R)-Lactate + NAD+ <=> Pyruvate + NADH + H+ (R00704, EC 1.1.1.28). Catalysed by D-lactate dehydrogenase (quinone): EcDH1_1524; D-lactate dehydrogenase: EcDH1_2265.
  Ethanol <=> Acetaldehyde. Ethanol + NADP+ <=> Acetaldehyde + NADPH + H+ (R00746, EC 1.1.1.2). Catalysed by alcohol/geraniol dehydrogenase (NADP+): EcDH1_3728; alcohol dehydrogenase (NADP+): EcDH1_3281.
  Ethanol <=> Acetaldehyde. Ethanol + NAD+ <=> Acetaldehyde + NADH + H+ (R00754, EC 1.1.1.1). Catalysed by S-(hydroxymethyl)glutathione dehydrogenase / alcohol dehydrogenase: EcDH1_3250; alcohol dehydrogenase: EcDH1_1217; acetaldehyde dehydrogenase / alcohol dehydrogenase: EcDH1_2409; alcohol dehydrogenase, propanol-preferring: EcDH1_2169; alcohol dehydrogenase: EcDH1_0119.
  D-Fructose 1-phosphate <=> Glycerone phosphate. D-Fructose 1-phosphate <=> Glycerone phosphate + D-Glyceraldehyde (R02568, EC 4.1.2.13). Catalysed by fructose-bisphosphate aldolase, class II: EcDH1_0768; fructose-bisphosphate aldolase, class I: EcDH1_1560.
  D-Glucose 1-phosphate <=> alpha-D-Glucose. D-Glucose 1-phosphate + H2O <=> alpha-D-Glucose + Orthophosphate (R00947, EC 3.1.3.10). Catalysed by glucose-1-phosphatase: EcDH1_2640; glucose-1-phosphatase: EcDH1_4101.
  alpha-D-Glucose <=> beta-D-Glucose (R01602, EC 5.1.3.3). Catalysed by aldose 1-epimerase: EcDH1_2886, EcDH1_4107.
  beta-D-Glucose <=> beta-D-Glucose 6-phosphate. ATP + beta-D-Glucose <=> ADP + beta-D-Glucose 6-phosphate (R01600, EC 2.7.1.2). Catalysed by glucokinase: EcDH1_1269.
  alpha-D-Glucose <=> alpha-D-Glucose 6-phosphate. ATP + alpha-D-Glucose <=> ADP + alpha-D-Glucose 6-phosphate (R01786, EC 2.7.1.2). Catalysed by glucokinase: EcDH1_1269.
  D-Glucose 1-phosphate <=> alpha-D-Glucose 6-phosphate (R00959, EC 5.4.2.2). Catalysed by phosphoglucomutase: EcDH1_2949.
  Butanal <=> Butanoyl-CoA. Butanal + CoA + NAD+ <=> Butanoyl-CoA + NADH + H+ (R01172, EC 1.2.1.10). Catalysed by acetaldehyde dehydrogenase / alcohol dehydrogenase: EcDH1_2409; acetaldehyde dehydrogenase: EcDH1_3255.
  Benzoyl phosphate <=> Benzoate. Benzoyl phosphate + H2O <=> Benzoate + Orthophosphate (R01421, EC 3.6.1.7). Catalysed by acylphosphatase: EcDH1_2675.
  D-Glucuronate <=> D-Fructuronate (R01482, EC 5.3.1.12). Catalysed by glucuronate isomerase: EcDH1_0609.
  Pyridoxine <=> Pyridoxal. Pyridoxine + NADP+ <=> Pyridoxal + NADPH + H+ (R01708, EC 1.1.1.65). Catalysed by pyridoxine 4-dehydrogenase: EcDH1_2239.
  Pyridoxamine <=> Pyridoxal. Pyridoxamine + H2O + Oxygen <=> Pyridoxal + Ammonia + Hydrogen peroxide (R01710, EC 1.4.3.5). Catalysed by pyridoxamine 5'-phosphate oxidase: EcDH1_2002.
  Pyridoxine <=> Pyridoxal. Pyridoxine + Oxygen <=> Pyridoxal + Hydrogen peroxide (R01711, EC 1.4.3.5). Catalysed by pyridoxamine 5'-phosphate oxidase: EcDH1_2002.
  L-Homoserine <=> O-Phospho-L-homoserine. ATP + L-Homoserine <=> ADP + O-Phospho-L-homoserine (R01771, EC 2.7.1.39). Catalysed by homoserine kinase: EcDH1_3593.
  O-Phospho-L-homoserine <=> L-Threonine. O-Phospho-L-homoserine + H2O <=> L-Threonine + Orthophosphate (R01466, EC 4.2.3.1). Catalysed by threonine synthase: EcDH1_3592.
  L-Threonine <=> Glycine. L-Threonine <=> Glycine + Acetaldehyde (R00751, EC 4.1.2.48). Catalysed by threonine aldolase: EcDH1_2772.
  L-Homoserine <=> L-Aspartate 4-semialdehyde. L-Homoserine + NAD+ <=> L-Aspartate 4-semialdehyde + NADH + H+ (R01773, EC 1.1.1.3). Catalysed by bifunctional aspartokinase / homoserine dehydrogenase 1: EcDH1_3594; bifunctional aspartokinase / homoserine dehydrogenase 2: EcDH1_4045.
  L-Homoserine <=> L-Aspartate 4-semialdehyde. L-Homoserine + NADP+ <=> L-Aspartate 4-semialdehyde + NADPH + H+ (R01775, EC 1.1.1.3). Catalysed by bifunctional aspartokinase / homoserine dehydrogenase 1: EcDH1_3594; bifunctional aspartokinase / homoserine dehydrogenase 2: EcDH1_4045.
  L-Homoserine <=> O-Succinyl-L-homoserine. Succinyl-CoA + L-Homoserine <=> CoA + O-Succinyl-L-homoserine (R01777, EC 2.3.1.46). Catalysed by homoserine O-succinyltransferase/O-acetyltransferase: EcDH1_3984.
  Pectin <=> Pectate. Pectin + n H2O <=> n Methanol + Pectate (R02362, EC 3.1.1.11). Catalysed by pectinesterase: EcDH1_2870.
  L-Rhamnose <=> L-Rhamnulose (R02437, EC 5.3.1.14). Catalysed by L-rhamnose isomerase: EcDH1_4081.
  L-Rhamnulose <=> L-Rhamnulose 1-phosphate. ATP + L-Rhamnulose <=> ADP + L-Rhamnulose 1-phosphate (R03014, EC 2.7.1.5). Catalysed by rhamnulokinase: EcDH1_4080.
  L-Rhamnulose 1-phosphate <=> (S)-Lactaldehyde + Glycerone phosphate. L-Rhamnulose 1-phosphate <=> Glycerone phosphate + (S)-Lactaldehyde (R02263, EC 4.1.2.19). Catalysed by rhamnulose-1-phosphate aldolase: EcDH1_4082.
  (S)-Lactaldehyde <=> (S)-Lactate. (S)-Lactaldehyde + NAD+ + H2O <=> (S)-Lactate + NADH + H+ (R01446, EC 1.2.1.22). Catalysed by lactaldehyde dehydrogenase / glycolaldehyde dehydrogenase: EcDH1_2230.
  L-Rhamnonate <=> 2-Dehydro-3-deoxy-L-rhamnonate. L-Rhamnonate <=> 2-Dehydro-3-deoxy-L-rhamnonate + H2O (R03774, EC 4.2.1.90). Catalysed by L-rhamnonate dehydratase: EcDH1_1411.
  2-Dehydro-3-deoxy-L-rhamnonate <=> (S)-Lactaldehyde. 2-Dehydro-3-deoxy-L-rhamnonate <=> (S)-Lactaldehyde + Pyruvate (R02261, EC 4.1.2.53). Catalysed by 2-dehydro-3-deoxy-L-rhamnonate aldolase: EcDH1_1413.
  D-Mannonate <=> D-Fructuronate. D-Mannonate + NAD+ <=> D-Fructuronate + NADH + H+ (R02454, EC 1.1.1.57). Catalysed by fructuronate reductase: EcDH1_2103, EcDH1_3674.
  Trimethylamine N-oxide <=> Trimethylamine. Trimethylamine + 2 Ferricytochrome c + H2O <=> Trimethylamine N-oxide + 2 Ferrocytochrome c + 2 H+ (R02560, EC 1.7.2.3). Catalysed by trimethylamine-N-oxide reductase (cytochrome c): EcDH1_2645; trimethylamine-N-oxide reductase (cytochrome c): EcDH1_1768.
  N-Succinyl-LL-2,6-diaminoheptanedioate <=> LL-2,6-Diaminoheptanedioate. N-Succinyl-LL-2,6-diaminoheptanedioate + H2O <=> Succinate + LL-2,6-Diaminoheptanedioate (R02734, EC 3.5.1.18). Catalysed by succinyl-diaminopimelate desuccinylase: EcDH1_1198.
  LL-2,6-Diaminoheptanedioate <=> meso-2,6-Diaminoheptanedioate (R02735, EC 5.1.1.7). Catalysed by diaminopimelate epimerase: EcDH1_4170.
  meso-2,6-Diaminoheptanedioate <=> L-Lysine. meso-2,6-Diaminoheptanedioate <=> L-Lysine + CO2 (R00451, EC 4.1.1.20). Catalysed by diaminopimelate decarboxylase: EcDH1_0852.
  Oxamate + Carbamoyl phosphate <=> Oxalureate. Carbamoyl phosphate + Oxamate <=> Orthophosphate + Oxalureate (R02937, EC 2.1.3.5). Catalysed by oxamate carbamoyltransferase subunit AllF: EcDH1_3095.
  L-Fucose <=> L-Fuculose (R03163, EC 5.3.1.25, 5.3.1.3). Catalysed by L-fucose/D-arabinose isomerase: EcDH1_0886.
  L-Fuculose <=> L-Fuculose 1-phosphate. ATP + L-Fuculose <=> ADP + L-Fuculose 1-phosphate (R03241, EC 2.7.1.51). Catalysed by L-fuculokinase: EcDH1_0885.
  L-Fuculose 1-phosphate <=> (S)-Lactaldehyde + Glycerone phosphate. L-Fuculose 1-phosphate <=> Glycerone phosphate + (S)-Lactaldehyde (R02262, EC 4.1.2.17). Catalysed by L-fuculose-phosphate aldolase: EcDH1_0888.
  D-Fructose <=> D-Fructose 1-phosphate. Protein N(pi)-phospho-L-histidine + D-Fructose <=> Protein histidine + D-Fructose 1-phosphate (R03232, EC 2.7.1.202). Catalysed by fructose PTS system EIIBC or EIIC component: EcDH1_1491.
  D-Allose <=> D-Allose 6-phosphate. ATP + D-Allose <=> ADP + D-Allose 6-phosphate (R03576, EC 2.7.1.55). Catalysed by allose kinase: EcDH1_3907.
  D-Allose 6-phosphate <=> D-Allulose 6-phosphate (R09030, EC 5.3.1.6). Catalysed by ribose 5-phosphate isomerase B: EcDH1_3901.
  D-Allulose 6-phosphate <=> D-Fructose 6-phosphate (R09031, EC 5.1.3.-). Catalysed by D-allulose-6-phosphate 3-epimerase: EcDH1_3906.
  Geraniol <=> Geranial. Geraniol + NADP+ <=> Geranial + NADPH + H+ (R03581, EC 1.1.1.183). Catalysed by alcohol/geraniol dehydrogenase (NADP+): EcDH1_3728.
  7-Methyl-3-oxo-6-octenoyl-CoA <=> 5-Methylhex-4-enoyl-CoA + Acetyl-CoA. 7-Methyl-3-oxo-6-octenoyl-CoA + CoA <=> 5-Methylhex-4-enoyl-CoA + Acetyl-CoA (R08091, EC 2.3.1.16). Catalysed by acetyl-CoA acyltransferase: EcDH1_1315, EcDH1_4136.
  (2E)-5-Methylhexa-2,4-dienoyl-CoA <=> 3-Hydroxy-5-methylhex-4-enoyl-CoA. (2E)-5-Methylhexa-2,4-dienoyl-CoA + H2O <=> 3-Hydroxy-5-methylhex-4-enoyl-CoA (R08093, EC 4.2.1.17). Catalysed by enoyl-CoA hydratase: EcDH1_2252; 3-hydroxyacyl-CoA dehydrogenase / enoyl-CoA hydratase / 3-hydroxybutyryl-CoA epimerase: EcDH1_1316; 3-hydroxyacyl-CoA dehydrogenase / enoyl-CoA hydratase / 3-hydroxybutyryl-CoA epimerase / enoyl-CoA isomerase: EcDH1_4135.
  3-Hydroxy-5-methylhex-4-enoyl-CoA <=> 5-Methyl-3-oxo-4-hexenoyl-CoA. 3-Hydroxy-5-methylhex-4-enoyl-CoA + NAD+ <=> 5-Methyl-3-oxo-4-hexenoyl-CoA + NADH + H+ (R08094, EC 1.1.1.35). Catalysed by 3-hydroxyacyl-CoA dehydrogenase / enoyl-CoA hydratase / 3-hydroxybutyryl-CoA epimerase: EcDH1_1316; 3-hydroxyacyl-CoA dehydrogenase / enoyl-CoA hydratase / 3-hydroxybutyryl-CoA epimerase / enoyl-CoA isomerase: EcDH1_4135.
  5-Methyl-3-oxo-4-hexenoyl-CoA <=> 3-Methylcrotonyl-CoA. 5-Methyl-3-oxo-4-hexenoyl-CoA + CoA <=> 3-Methylcrotonyl-CoA + Acetyl-CoA (R08095, EC 2.3.1.16). Catalysed by acetyl-CoA acyltransferase: EcDH1_1315, EcDH1_4136.
  O-Phospho-L-serine <=> 3-Phosphonooxypyruvate. O-Phospho-L-serine + 2-Oxoglutarate <=> 3-Phosphonooxypyruvate + L-Glutamate (R04173, EC 2.6.1.52). Catalysed by phosphoserine aminotransferase: EcDH1_2736.
  2,3,4,5-Tetrahydrodipicolinate <=> (2S,4S)-4-Hydroxy-2,3,4,5-tetrahydrodipicolinate. 2,3,4,5-Tetrahydrodipicolinate + NAD+ + H2O <=> (2S,4S)-4-Hydroxy-2,3,4,5-tetrahydrodipicolinate + NADH + H+ (R04198, EC 1.17.1.8). Catalysed by 4-hydroxy-tetrahydrodipicolinate reductase: EcDH1_3568.
  2,3,4,5-Tetrahydrodipicolinate <=> (2S,4S)-4-Hydroxy-2,3,4,5-tetrahydrodipicolinate. 2,3,4,5-Tetrahydrodipicolinate + NADP+ + H2O <=> (2S,4S)-4-Hydroxy-2,3,4,5-tetrahydrodipicolinate + NADPH + H+ (R04199, EC 1.17.1.8). Catalysed by 4-hydroxy-tetrahydrodipicolinate reductase: EcDH1_3568.
  Protoanemonin <=> cis-Acetylacrylate. Protoanemonin + H2O <=> cis-Acetylacrylate (R05510, EC 3.1.1.45). Catalysed by carboxymethylenebutenolidase: EcDH1_4149.
  2,3,4,5-Tetrahydrodipicolinate <=> N-Succinyl-2-L-amino-6-oxoheptanedioate. Succinyl-CoA + 2,3,4,5-Tetrahydrodipicolinate + H2O <=> CoA + N-Succinyl-2-L-amino-6-oxoheptanedioate (R04365, EC 2.3.1.117). Catalysed by 2,3,4,5-tetrahydropyridine-2,6-dicarboxylate N-succinyltransferase: EcDH1_3437.
  N-Succinyl-LL-2,6-diaminoheptanedioate <=> N-Succinyl-2-L-amino-6-oxoheptanedioate. N-Succinyl-LL-2,6-diaminoheptanedioate + 2-Oxoglutarate <=> N-Succinyl-2-L-amino-6-oxoheptanedioate + L-Glutamate (R04475, EC 2.6.1.17). Catalysed by acetylornithine/N-succinyldiaminopimelate aminotransferase: EcDH1_0353.
  cis-4-Carboxymethylenebut-2-en-4-olide <=> 2-Maleylacetate. cis-4-Carboxymethylenebut-2-en-4-olide + H2O <=> 2-Maleylacetate (R03893, EC 3.1.1.45). Catalysed by carboxymethylenebutenolidase: EcDH1_4149.
  trans-3-Chloro-2-propene-1-ol <=> trans-3-Chloroallyl aldehyde. trans-3-Chloro-2-propene-1-ol + NAD+ <=> trans-3-Chloroallyl aldehyde + NADH + H+ (R05233, EC 1.1.1.1). Catalysed by S-(hydroxymethyl)glutathione dehydrogenase / alcohol dehydrogenase: EcDH1_3250; acetaldehyde dehydrogenase / alcohol dehydrogenase: EcDH1_2409; alcohol dehydrogenase, propanol-preferring: EcDH1_2169; alcohol dehydrogenase: EcDH1_0119.
  cis-3-Chloro-2-propene-1-ol <=> cis-3-Chloroallyl aldehyde. cis-3-Chloro-2-propene-1-ol + NAD+ <=> cis-3-Chloroallyl aldehyde + NADH + H+ (R05234, EC 1.1.1.1). Catalysed by S-(hydroxymethyl)glutathione dehydrogenase / alcohol dehydrogenase: EcDH1_3250; acetaldehyde dehydrogenase / alcohol dehydrogenase: EcDH1_2409; alcohol dehydrogenase, propanol-preferring: EcDH1_2169; alcohol dehydrogenase: EcDH1_0119.
  Phenylacetaldehyde <=> Phenylacetic acid. Phenylacetaldehyde + NAD+ + H2O <=> Phenylacetic acid + NADH + H+ (R02536, EC 1.2.1.39). Catalysed by phenylacetaldehyde dehydrogenase: EcDH1_2260.
  Benzoylacetyl-CoA <=> Benzoyl-CoA. Benzoylacetyl-CoA + CoA <=> Benzoyl-CoA + Acetyl-CoA (R05506, EC 2.3.1.16). Catalysed by acetyl-CoA acyltransferase: EcDH1_1315, EcDH1_4136.
  3-(2,3-Dihydroxyphenyl)propanoate <=> 2-Hydroxy-6-oxonona-2,4-diene-1,9-dioate. 3-(2,3-Dihydroxyphenyl)propanoate + Oxygen <=> 2-Hydroxy-6-oxonona-2,4-diene-1,9-dioate (R04376, EC 1.13.11.16). Catalysed by 2,3-dihydroxyphenylpropionate 1,2-dioxygenase: EcDH1_3258.
  3-(3-Hydroxyphenyl)propanoic acid <=> 3-(2,3-Dihydroxyphenyl)propanoate. 3-(3-Hydroxyphenyl)propanoic acid + Oxygen + NADH + H+ <=> 3-(2,3-Dihydroxyphenyl)propanoate + H2O + NAD+ (R06786, EC 1.14.13.127). Catalysed by 3-(3-hydroxy-phenyl)propionate hydroxylase: EcDH1_3259.
  Phenylpropanoate <=> cis-3-(Carboxy-ethyl)-3,5-cyclo-hexadiene-1,2-diol. Phenylpropanoate + Oxygen + NADH + H+ <=> cis-3-(Carboxy-ethyl)-3,5-cyclo-hexadiene-1,2-diol + NAD+ (R06782, EC 1.14.12.19). Catalysed by 3-phenylpropionate/trans-cinnamate dioxygenase ferredoxin reductase component: EcDH1_1126; 3-phenylpropionate/trans-cinnamate dioxygenase subunit alpha: EcDH1_1130; 3-phenylpropionate/trans-cinnamate dioxygenase subunit beta: EcDH1_1129; 3-phenylpropionate/trans-cinnamate dioxygenase ferredoxin component: EcDH1_1128.
  cis-3-(Carboxy-ethyl)-3,5-cyclo-hexadiene-1,2-diol <=> 3-(2,3-Dihydroxyphenyl)propanoate. cis-3-(Carboxy-ethyl)-3,5-cyclo-hexadiene-1,2-diol + NAD+ <=> 3-(2,3-Dihydroxyphenyl)propanoate + NADH + H+ (R06784, EC 1.3.1.87). Catalysed by 2,3-dihydroxy-2,3-dihydrophenylpropionate dehydrogenase: EcDH1_1127.
  cis-2-Chloro-4-carboxymethylenebut-2-en-1,4-olide <=> 2-Chloromaleylacetate. cis-2-Chloro-4-carboxymethylenebut-2-en-1,4-olide + H2O <=> 2-Chloromaleylacetate (R05511, EC 3.1.1.45). Catalysed by carboxymethylenebutenolidase: EcDH1_4149.
  trans-4-Carboxymethylenebut-2-en-4-olide <=> 2-Maleylacetate. trans-4-Carboxymethylenebut-2-en-4-olide + H2O <=> 2-Maleylacetate (R06838, EC 3.1.1.45). Catalysed by carboxymethylenebutenolidase: EcDH1_4149.
  D-Mannonate <=> 2-Dehydro-3-deoxy-D-gluconate. D-Mannonate <=> 2-Dehydro-3-deoxy-D-gluconate + H2O (R05606, EC 4.2.1.8). Catalysed by mannonate dehydratase: EcDH1_3675; mannonate dehydratase: EcDH1_2062.
  2,5-Dichloro-carboxymethylenebut-2-en-4-olide <=> 2,5-Dichloro-4-oxohex-2-enedioate. 2,5-Dichloro-carboxymethylenebut-2-en-4-olide + H2O <=> 2,5-Dichloro-4-oxohex-2-enedioate (R06835, EC 3.1.1.45). Catalysed by carboxymethylenebutenolidase: EcDH1_4149.
  1-Hydroxymethylnaphthalene <=> 1-Naphthaldehyde. 1-Hydroxymethylnaphthalene + NAD+ <=> 1-Naphthaldehyde + NADH + H+ (R06917, EC 1.1.1.1). Catalysed by S-(hydroxymethyl)glutathione dehydrogenase / alcohol dehydrogenase: EcDH1_3250; acetaldehyde dehydrogenase / alcohol dehydrogenase: EcDH1_2409; alcohol dehydrogenase, propanol-preferring: EcDH1_2169; alcohol dehydrogenase: EcDH1_0119.
  (2-Naphthyl)methanol <=> 2-Naphthaldehyde. (2-Naphthyl)methanol + NAD+ <=> 2-Naphthaldehyde + NADH + H+ (R06927, EC 1.1.1.1). Catalysed by S-(hydroxymethyl)glutathione dehydrogenase / alcohol dehydrogenase: EcDH1_3250; acetaldehyde dehydrogenase / alcohol dehydrogenase: EcDH1_2409; alcohol dehydrogenase, propanol-preferring: EcDH1_2169; alcohol dehydrogenase: EcDH1_0119.
  3-Hydroxy-5-oxohexanoate <=> 3-Hydroxy-5-oxohexanoyl-CoA. 3-Hydroxy-5-oxohexanoate + Acetyl-CoA <=> 3-Hydroxy-5-oxohexanoyl-CoA + Acetate (R07832, EC 2.8.3.8). Catalysed by acetate CoA/acetoacetate CoA-transferase alpha subunit: EcDH1_1437; acetate CoA/acetoacetate CoA-transferase beta subunit: EcDH1_1436; acetate CoA-transferase: EcDH1_1948.
  Trinitrotoluene <=> 4-Hydroxylamino-2,6-dinitrotoluene. Trinitrotoluene + 2 NADPH + 2 H+ <=> 4-Hydroxylamino-2,6-dinitrotoluene + 2 NADP+ + H2O (R08014, EC 1.-.-.-). Catalysed by nitroreductase: EcDH1_2791; nitroreductase / dihydropteridine reductase: EcDH1_3051; N-ethylmaleimide reductase: EcDH1_1990.
  2,4-Diamino-6-nitrotoluene <=> 2,4-Diamino-6-hydroxylaminotoluene (R08034, EC 1.12.99.6). Catalysed by hydrogenase large subunit: EcDH1_0702, EcDH1_2671; hydrogenase small subunit: EcDH1_0699, EcDH1_2672.
  Trinitrotoluene <=> 4-Hydroxylamino-2,6-dinitrotoluene. Trinitrotoluene + 2 NADH + 2 H+ <=> 4-Hydroxylamino-2,6-dinitrotoluene + 2 NAD+ + H2O (R08017, EC 1.-.-.-). Catalysed by nitroreductase: EcDH1_2791; nitroreductase / dihydropteridine reductase: EcDH1_3051; N-ethylmaleimide reductase: EcDH1_1990.
  Trinitrotoluene <=> 2-Hydroxylamino-4,6-dinitrotoluene. Trinitrotoluene + 2 NADH + 2 H+ <=> 2-Hydroxylamino-4,6-dinitrotoluene + 2 NAD+ + H2O (R08042, EC 1.-.-.-). Catalysed by nitroreductase: EcDH1_2791; nitroreductase / dihydropteridine reductase: EcDH1_3051; N-ethylmaleimide reductase: EcDH1_1990.
  Nerol <=> cis-Citral. Nerol + NADP+ <=> cis-Citral + NADPH + H+ (R08083, EC 1.1.1.183). Catalysed by alcohol/geraniol dehydrogenase (NADP+): EcDH1_3728.
  5-Fluoromuconolactone <=> 2-Maleylacetate. 5-Fluoromuconolactone + H2O <=> 2-Maleylacetate + Hydrofluoric acid (R08120, EC 3.1.1.45). Catalysed by carboxymethylenebutenolidase: EcDH1_4149.
  4-Fluoromuconolactone <=> 2-Maleylacetate. 4-Fluoromuconolactone + H2O <=> 2-Maleylacetate + Hydrofluoric acid (R08121, EC 3.1.1.45). Catalysed by carboxymethylenebutenolidase: EcDH1_4149.
  2,3,5-Trichlorodienelactone <=> 2,3,5-Trichloromaleylacetate. 2,3,5-Trichlorodienelactone + H2O <=> 2,3,5-Trichloromaleylacetate (R09136, EC 3.1.1.45). Catalysed by carboxymethylenebutenolidase: EcDH1_4149.
  3-Chloro-2-methyldienelactone <=> 3-Chloro-2-methylmaleylacetate. 3-Chloro-2-methyldienelactone + H2O <=> 3-Chloro-2-methylmaleylacetate (R09220, EC 3.1.1.45). Catalysed by carboxymethylenebutenolidase: EcDH1_4149.
  2-Chloro-5-methyl-cis-dienelactone <=> 2-Chloro-5-methylmaleylacetate. 2-Chloro-5-methyl-cis-dienelactone + H2O <=> 2-Chloro-5-methylmaleylacetate (R09222, EC 3.1.1.45). Catalysed by carboxymethylenebutenolidase: EcDH1_4149.
  (R)-Lactate <=> Methylglyoxal. (R)-Lactate <=> Methylglyoxal + H2O (R09796, EC 4.2.1.130). Catalysed by D-lactate dehydratase / protein deglycase: EcDH1_1684.
  Methanesulfonic acid <=> Sulfite. Methanesulfonic acid + Reduced FMN + Oxygen <=> FMN + Sulfite + H2O + Formaldehyde (R10206, EC 1.14.14.34, 1.14.14.5). Catalysed by FMN reductase: EcDH1_2706; alkanesulfonate monooxygenase: EcDH1_2708.
  3,24-Dioxocholest-4-en-26-oyl-CoA <=> 3-Oxochol-4-en-24-oyl-CoA. 3,24-Dioxocholest-4-en-26-oyl-CoA + CoA <=> 3-Oxochol-4-en-24-oyl-CoA + Propanoyl-CoA (R13467, EC 2.3.1.16). Catalysed by acetyl-CoA acyltransferase: EcDH1_1315, EcDH1_4136.
  3,22-Dioxochol-4-en-24-oyl-CoA <=> 3-Oxopregnene-20-carboxyl-CoA. 3,22-Dioxochol-4-en-24-oyl-CoA + CoA <=> 3-Oxopregnene-20-carboxyl-CoA + Acetyl-CoA (R13471, EC 2.3.1.16). Catalysed by acetyl-CoA acyltransferase: EcDH1_1315, EcDH1_4136.
  3-[(3aS,4S,5R,7aS)-5-Hydroxy-7a-methyl-1-oxooctahydro-1H-inden-4-yl]-3-oxopropanoyl-CoA <=> (3aS,4S,5R,7aS)-5-Hydroxy-7a-methyl-1-oxooctahydro-1H-indene-4-carboxyl-CoA + Acetyl-CoA. 3-[(3aS,4S,5R,7aS)-5-Hydroxy-7a-methyl-1-oxooctahydro-1H-inden-4-yl]-3-oxopropanoyl-CoA + CoA <=> (3aS,4S,5R,7aS)-5-Hydroxy-7a-methyl-1-oxooctahydro-1H-indene-4-carboxyl-CoA + Acetyl-CoA (R13479, EC 2.3.1.16). Catalysed by acetyl-CoA acyltransferase: EcDH1_1315, EcDH1_4136.
  9-Carboxy-6-methyl-3,7-dioxononanoyl-CoA <=> 7-Carboxy-4-methyl-5-oxoheptanoyl-CoA. 9-Carboxy-6-methyl-3,7-dioxononanoyl-CoA + CoA <=> 7-Carboxy-4-methyl-5-oxoheptanoyl-CoA + Acetyl-CoA (R13483, EC 2.3.1.16). Catalysed by acetyl-CoA acyltransferase: EcDH1_1315, EcDH1_4136.

[Other genes on the map]
  EcDH1_0847: 4-deoxy-L-threo-5-hexosulose-uronate ketol-isomerase [K01815; EC 5.3.1.17]
  EcDH1_0884: RbsD or FucU transport [K02431; EC 5.1.3.29]
  EcDH1_2646: trimethylamine-N-oxide reductase c-type cytochrome TorC [K03532]
  EcDH1_2644: cytoplasmic chaperone TorD family protein [K03533]
  EcDH1_1143: ferredoxin, 2Fe-2S type, ISC system [K04755]
  EcDH1_1767: NapC/NirT cytochrome c domain protein [K07821]

[Modules complete in this genome]
  Pentose phosphate pathway (Pentose phosphate cycle) (M00004)
  Pentose phosphate pathway, oxidative phase, glucose-6P => ribulose-5P (M00006)
  Pentose phosphate pathway, non-oxidative phase, fructose-6P => ribose-5P (M00007)
  Entner-Doudoroff pathway, glucose-6P => glyceraldehyde-3P + pyruvate (M00008)
  Assimilatory sulfate reduction, sulfate => H2S (M00176)
  Trans-cinnamate degradation, trans-cinnamate => acetyl-CoA (M00545)
  Ascorbate degradation, ascorbate => D-xylulose-5P (M00550)
  Dissimilatory nitrate reduction, nitrate => ammonia (M00530)
  Galacturonate degradation, bacteria, galacturonate => pyruvate + glyceraldehyde-3P (M00631)
  Phosphate acetyltransferase-acetate kinase pathway, acetyl-CoA => acetate (M00579)
  CAM (Crassulacean acid metabolism), dark (M00168)
  Lysine degradation, bacteria, L-lysine => succinate (M00956)
  Methylcitrate cycle (M00982)

[Related pathways]
  Glycolysis / Gluconeogenesis; Citrate cycle (TCA cycle); Pentose phosphate pathway; Fructose and mannose metabolism; Ascorbate and aldarate metabolism; Purine metabolism; Glycine, serine and threonine metabolism; Lysine biosynthesis; Lysine degradation; Tyrosine metabolism; Phenylalanine metabolism; Chlorocyclohexane and chlorobenzene degradation; Benzoate degradation; Fluorobenzoate degradation; Phosphonate and phosphinate metabolism; Inositol phosphate metabolism; Pyruvate metabolism; Dioxin degradation; Xylene degradation; Toluene degradation; Chloroalkane and chloroalkene degradation; Naphthalene degradation; Aminobenzoate degradation; Glyoxylate and dicarboxylate metabolism; Nitrotoluene degradation; Methane metabolism; Vitamin B6 metabolism; Nicotinate and nicotinamide metabolism; Pinene, camphor and geraniol degradation; Nitrogen metabolism; Sulfur metabolism; Caprolactam degradation
